Pathway: Acarbose and validamycin biosynthesis - Enterococcus faecium DO
KEGG pathway efu00525
Organism: Enterococcus faecium DO (Prokaryotes > Bacteria > Bacilli > Enterococcus)
Derived from the reference map by orthology, which does not show that the pathway is active here.
Class: Metabolism > Biosynthesis of other secondary metabolites

## Reactions
D-Glucose 1-phosphate => dTDP-glucose. dTTP + D-Glucose 1-phosphate <=> Diphosphate + dTDP-glucose (R02328, EC 2.7.7.24). Catalysed by glucose-1-phosphate thymidylyltransferase: rfbA (HMPREF0351_10895).
dTDP-glucose => dTDP-4-oxo-6-deoxy-D-glucose. dTDP-glucose <=> dTDP-4-oxo-6-deoxy-D-glucose + H2O (R06513, EC 4.2.1.46). Catalysed by dTDP-glucose 4,6-dehydratase: rfbB (HMPREF0351_10898).
